Cardiolipin Biosynthesis CL(16:1(9Z)/17:0cycw7/16:1(9Z)/14:0) (SMP0672261)

Organism: Escherichia coli O6:H1 (strain CFT073 / ATCC 700928 / UPEC)
Category: Metabolite Pathway / Metabolic
Propagated by homology from SMP0641484

Summary
Phospholipids are membrane components in E. coli. The major phospholipids of E. coli are phosphatidylethanolamine, phosphatidylglycerol, and cardiolipin. All phospholipids contain sn-glycerol-3-phosphate esterified with fatty acids at the sn-1 and sn-2 positions. The reaction starts from a glycerone phosphate (dihydroxyacetone phosphate) produced in glycolysis. The glycerone phosphate is transformed into an sn-glycerol 3-phosphate (glycerol 3 phosphate) by NADPH-driven glycerol-3-phosphate dehydrogenase. sn-Glycerol 3-phosphate is transformed to a 1-acyl-sn-glycerol 3-phosphate (lysophosphatidic acid). This can be achieved by an sn-glycerol-3-phosphate acyltransferase that interacts either with a long-chain acyl-CoA or with an acyl-[acp]. The 1-acyl-sn-glycerol 3-phosphate is transformed into a 1,2-diacyl-sn-glycerol 3-phosphate (phosphatidic acid) through a 1-acylglycerol-3-phosphate O-acyltransferase. This compound is then converted into a CPD-diacylglycerol through a CTP phosphatidate cytididyltransferase. CPD-diacylglycerol can be transformed either into an L-1-phosphatidylserine or an L-1-phosphatidylglycerol-phosphate through a phosphatidylserine synthase or a phosphatidylglycerophosphate synthase, respectively. The L-1-phosphatidylserine transforms into L-1-phosphatidylethanolamine through a phosphatidylserine decarboxylase. On the other hand, L-1-phosphatidylglycerol-phosphate gets transformed into an L-1-phosphatidyl-glycerol through a phosphatidylglycerophosphatase. These 2 products combine to produce a cardiolipin and an ethanolamine. The L-1 phosphatidyl-glycerol can also interact with cardiolipin synthase resulting in a glycerol and a cardiolipin.

References
PMID 8041620, PMID 9278503, PMID 16738553, PMID 10074094, PMID 6251087, PMID 6997313, PMID 1557036, PMID 2995358, PMID 2002065, PMID 9205837, PMID 3042771, PMID 7610040, PMID 2846511, PMID 8940025, PMID 9097039, PMID 2846510, PMID 8905232